AGORA2 Staphylococcus aureus subsp aureus CIGC348: Galactose metabolism
Organism: Staphylococcus aureus subsp aureus CIGC348
9 reactions and 6 genes.

- H2O + Lactose 6-phosphate <-> 6-Phospho-D-galactose + D-glucose in the cytosol. 6-phospho-beta-galactosidase (EC 3.2.1.85), no gene assigned.
- H2O + Lactose 6-phosphate <-> 6-Phospho-D-galactose + beta D-glucose in the cytosol. 6-phospho-beta-galactosidase (EC 3.2.1.85), encoded by DH48_RS04530.
- 6-Phospho-D-galactose <-> D-Tagatose 6-phosphate in the cytosol. galactose-6-phosphate isomerase (EC 5.3.1.26), no gene assigned.
- Galactitol 1-phosphate + NAD+ <-> H+ + NADH + D-Tagatose 6-phosphate in the cytosol. Galactitol-1-phosphate dehydrogenase (EC 1.1.1.251), encoded by DH48_RS08235.
- ATP + D-Galactose -> ADP + D-galactopyranose 1-phosphate + H+ in the cytosol. Galactokinase (EC 2.7.1.6), no gene assigned.
- D-galactopyranose 1-phosphate + UDPglucose <-> D-Glucose 1-phosphate + UDP-D-galactose(2-) in the cytosol. UDPglucose-Hexose-1-Phosphate Uridylyltransferase (EC 2.7.7.12), no gene assigned.
- D-Glucose 1-phosphate + H+ + UTP <-> Diphosphate + UDPglucose in the cytosol. UTP-Glucose-1-Phosphate Uridylyltransferase (EC 2.7.7.9), encoded by DH48_RS06020.
- UDPglucose <-> UDP-D-galactose(2-) in the cytosol. UDPglucose 4-Epimerase (EC 5.1.3.2), encoded by DH48_RS07830 or DH48_RS07665.
- D-Tagatose 1,6-biphosphate <-> Dihydroxyacetone phosphate + Glyceraldehyde 3-phosphate in the cytosol. Tagatose-bisphosphate aldolase (EC 4.1.2.40), encoded by DH48_RS04545.

Genes: DH48_RS04530, DH48_RS06020, DH48_RS08235, DH48_RS04545, DH48_RS07830, DH48_RS07665